One subsystem of Path2Models BMID000000141275, a genome-scale metabolic model of Mycoplasma penetrans (strain HF-2): 22 reactions and 11 genes.
The model assigns no subsystems; reactions are grouped by the KEGG pathway of their KEGG reaction, so a group may be only a fragment of its pathway. Arrows are two-way because the pipeline did not curate directions.

reaction | equation | compartment | EC | gene rule | PMID
5,10-Methylenetetrahydrofolate:dUMP C-methyltransferase | (6R)-5,10-methylenetetrahydrofolate + dUMP <-> dTMP + dihydrofolate(2-) | intracellular | 2.1.1.45 | MYPE6870 or MetaCyc_GJBP_717_MONOMER | -
5,6,7,8-tetrahydrofolate:NAD+ oxidoreductase | H(+) + NADH(2-) + dihydrofolate(2-) <-> (6S)-5,6,7,8-tetrahydrofolate + NAD(+) | intracellular | 1.5.1.3 | MYPE6860 | -
dihydrofolate:NAD+ oxidoreductase | H(+) + NADH(2-) + folate <-> dihydrofolate(2-) + NAD(+) | intracellular | 1.5.1.3 | MYPE6860 | -
5,6,7,8-tetrahydrofolate:NADP+ oxidoreductase | H(+) + dihydrofolate(2-) + NADPH <-> NADP(+) + (6S)-5,6,7,8-tetrahydrofolate | intracellular | 1.5.1.3 | MYPE6860 or MetaCyc_GJBP_716_MONOMER | -
dihydrofolate:NADP+ oxidoreductase | H(+) + NADPH + folate <-> dihydrofolate(2-) + NADP(+) | intracellular | 1.5.1.3 | MYPE6860 | -
5,10-methylenetetrahydrofolate:NADP+ oxidoreductase | (6R)-5,10-methylenetetrahydrofolate + NADP(+) <-> (6R)-5,10-methenyltetrahydrofolate + NADPH | intracellular | 1.5.1.5 | MYPE6880 or MetaCyc_GJBP_718_MONOMER | -
5,10-Methenyltetrahydrofolate 5-hydrolase (decyclizing) | H2O + (6R)-5,10-methenyltetrahydrofolate <-> H(+) + 10-formyltetrahydrofolate(2-) | intracellular | 3.5.4.9, 6.3.4.3 | MYPE6880 or MetaCyc_GJBP_718_MONOMER | -
10-Formyltetrahydrofolate:L-methionyl-tRNA N-formyltransferase | (6S)-5,6,7,8-tetrahydrofolate + N-formylmethionyl-tRNA(fMet) <-> 10-formyltetrahydrofolate(2-) + Met-tRNA(Met) | intracellular | 2.1.2.9 | MYPE500 | -
Formate:tetrahydrofolate ligase (ADP-forming) | ATP + formate + (6S)-5,6,7,8-tetrahydrofolate <-> 10-formyltetrahydrofolate(2-) + ADP + phosphate | intracellular | 3.5.4.9, 6.3.4.3 | MYPE8690 or MetaCyc_GJBP_900_MONOMER | -
10-Formyltetrahydrofolate:5'-phosphoribosylglycinamide formyltransferase | H(+) + N(2)-formyl-N(1)-(5-phospho-D-ribosyl)glycinamide(2-) + (6S)-5,6,7,8-tetrahydrofolate <-> 10-formyltetrahydrofolate(2-) + N(1)-(5-phospho-D-ribosyl)glycinamide(1-) | intracellular | 2.1.2.2 | MYPE8690 | -
10-Formyltetrahydrofolate:5'-phosphoribosyl-5-amino-4-imidazolecarboxamide formyltransferase | 10-formyltetrahydrofolate(2-) + 5-amino-1-(5-phospho-D-ribosyl)imidazole-4-carboxamide(2-) <-> 5-formamido-1-(5-phospho-D-ribosyl)imidazole-4-carboxamide(2-) + (6S)-5,6,7,8-tetrahydrofolate | intracellular | 2.1.2.3 | MYPE8690 | -
5,10-Methylenetetrahydrofolate:glycine hydroxymethyltransferase | (6R)-5,10-methylenetetrahydrofolate + H2O + glycine <-> L-serine + (6S)-5,6,7,8-tetrahydrofolate | intracellular | 2.1.2.1 | MYPE2730 or MetaCyc_GJBP_285_MONOMER | -
5,6,7,8-tetrahydrofolate:NAD+ oxidoreductase | 2 H(+) + 2 NADH(2-) + folate <-> (6S)-5,6,7,8-tetrahydrofolate + 2 NAD(+) | intracellular | 1.5.1.3 | MYPE6860 | -
5,10-methylenetetrahydrofolate:NAD+ oxidoreductase | (6R)-5,10-methylenetetrahydrofolate + NAD(+) <-> NADH(2-) + (6R)-5,10-methenyltetrahydrofolate | intracellular | 1.5.1.15, 1.5.1.5 | MYPE6880 or MetaCyc_GJBP_718_MONOMER | -
5-methyltetrahydrofolate:NAD+ oxidoreductase | H(+) + NADH(2-) + (6R)-5,10-methylenetetrahydrofolate <-> 5-methyltetrahydrofolate(2-) + NAD(+) | intracellular | 1.5.1.20 | - | -
Trimethylsulfonium:tetrahydrofolate N-methyltransferase | H(+) + 5-methyltetrahydrofolate(2-) + dimethyl sulfide <-> trimethylsulfonium + (6S)-5,6,7,8-tetrahydrofolate | intracellular | 2.1.1.19 | - | -
5,6,7,8-tetrahydrofolate:NADP+ oxidoreductase | 2 H(+) + 2 NADPH + folate <-> 2 NADP(+) + (6S)-5,6,7,8-tetrahydrofolate | intracellular | 1.5.1.3 | MYPE6860 | -
5,10-Methylenetetrahydrofolate:D-alanine 2-hydroxymethyltransferase | D-alanine zwitterion + (6R)-5,10-methylenetetrahydrofolate + H2O <-> 2-methylserine zwitterion + (6S)-5,6,7,8-tetrahydrofolate | intracellular | 2.1.2.7 | MYPE2730 | -
S-aminomethyldihydrolipoylprotein:(6S)-tetrahydrofolate aminomethyltransferase (ammonia-forming) | NH4(+) + dihydrolipoylprotein + (6R)-5,10-methylenetetrahydrofolate <-> (6S)-5,6,7,8-tetrahydrofolate + S(8)-aminomethyldihydrolipoylprotein | intracellular | 2.1.2.10 | MYPE2730 | -
10-Formyltetrahydrofolate amidohydrolase | H2O + 10-formyltetrahydrofolate(2-) <-> H(+) + formate + (6S)-5,6,7,8-tetrahydrofolate | intracellular | 3.5.1.10 | - | -
5-Methyltetrahydrofolate:L-homocysteine S-methyltransferase | L-methionine zwitterion + (6S)-5,6,7,8-tetrahydrofolate <-> homocysteine zwitterion + 5-methyltetrahydrofolate(2-) | intracellular | 2.1.1.13, 2.1.1.14 | - | -
5-methyltetrahydrofolate:ferredoxin oxidoreductase | 2 H(+) + 2 reduced ferredoxin + (6R)-5,10-methylenetetrahydrofolate <-> 2 oxidized ferredoxin + 5-methyltetrahydrofolate(2-) | intracellular | 1.5.7.1 | - | -

Subsystem: One carbon pool by folate